One subsystem of Klebsiella pneumoniae MGH 78578 SEED model (ModelSEED/ProjectNotebooks), a genome-scale metabolic model of Klebsiella pneumoniae subsp. pneumoniae MGH 78578: 7 reactions and 17 genes.

reaction | equation | compartment | EC | gene rule | PMID
Oxaloacetate carboxy-lyase | Oxaloacetate + H+ → CO2 + Pyruvate | cytosol | 4.1.1.3 | (peg.29) or (peg.30) or (peg.31) or (peg.3680 and peg.3681 and peg.3682) or (peg.775 and peg.776 and peg.777) | -
ATP:pyruvate O2-phosphotransferase | ATP + Pyruvate ⇌ ADP + Phosphoenolpyruvate | cytosol | 2.7.1.40 | (peg.2145) or (peg.2385) | -
ATP:pyruvate,water phosphotransferase | H2O + ATP + Pyruvate → Phosphate + AMP + Phosphoenolpyruvate + H+ | cytosol | 2.7.9.2 | peg.2174 | -
(R)-Malate:NAD+ oxidoreductase (decarboxylating) | NAD + D-Malate → NADH + CO2 + Pyruvate | cytosol | 1.1.1.83 | peg.1032 | -
(S)-Malate:NADP+ oxidoreductase(oxaloacetate-decarboxylating) | NAD + L-Malate → NADH + CO2 + Pyruvate | cytosol | 1.1.1.38 | peg.1859 | -
(S)-Malate:NADP+ oxidoreductase(oxaloacetate-decarboxylating) | NADP + L-Malate → NADPH + CO2 + Pyruvate | cytosol | 1.1.1.38 | peg.2803 | -
ATP:oxaloacetate carboxy-lyase (transphosphorylating) | ATP + Oxaloacetate + H+ → ADP + CO2 + Phosphoenolpyruvate | cytosol | 4.1.1.49 | (peg.2292) or (peg.3815) | -

Subsystem: Pyruvate metabolism I: anaplerotic reactions, PEP